One subsystem of 370_genome (pavan-kumar-s/community_modelling), a genome-scale metabolic model of an organism or community that the file does not name: 3 reactions.

- ATP + CoA + Acetate → H+ + AMP + PPi + Acetyl-CoA in the cytosol. Acetate:CoA ligase (AMP-forming) (EC 6.2.1.1), no gene assigned.
- ATP + Acetate → PPi + Acetyl adenylate in the cytosol. ATP:acetate adenylyltransferase (EC 6.2.1.1), no gene assigned.
- CoA + Acetyl adenylate → H+ + AMP + Acetyl-CoA in the cytosol. acetyl adenylate:CoA acetyltransferase (EC 6.2.1.1), no gene assigned.

Subsystem: acetate conversion to acetyl-CoA